A KEGG organism pathway
Organism: Plasmodium adleri (Eukaryotes > Protists > Alveolates > Apicomplexans) (part 1 of 3)
The steps and any description are KEGG's general ones. This genome's genes are matched to them by orthology.

[Reaction sequence 1]
1. Acetyl-[acyl-carrier protein] + Malonyl-[acyl-carrier protein] <=> Acetoacetyl-[acp]. Acetyl-[acyl-carrier protein] + Malonyl-[acyl-carrier protein] <=> Acetoacetyl-[acp] + CO2 + Acyl-carrier protein (R04355, EC 2.3.1.179). Catalysed by 3-oxoacyl-[acyl-carrier-protein] synthase II: PADL01_0624400 (39740878).
2. Acetoacetyl-[acp] <=> (3R)-3-Hydroxybutanoyl-[acyl-carrier protein]. (3R)-3-Hydroxybutanoyl-[acyl-carrier protein] + NADP+ <=> Acetoacetyl-[acp] + NADPH + H+ (R04533, EC 1.1.1.100). Catalysed by 3-oxoacyl-[acyl-carrier protein] reductase: PADL01_0921900 (39741749).
3. (3R)-3-Hydroxybutanoyl-[acyl-carrier protein] <=> But-2-enoyl-[acyl-carrier protein]. (3R)-3-Hydroxybutanoyl-[acyl-carrier protein] <=> But-2-enoyl-[acyl-carrier protein] + H2O (R04428, EC 4.2.1.59). Catalysed by 3-hydroxyacyl-[acyl-carrier-protein] dehydratase: PADL01_1321900 (39743466).
4. But-2-enoyl-[acyl-carrier protein] <=> Butyryl-[acp]. Butyryl-[acp] + NAD+ <=> But-2-enoyl-[acyl-carrier protein] + NADH + H+ (R04429, EC 1.3.1.9). Catalysed by enoyl-[acyl-carrier protein] reductase I: PADL01_0613400 (39740768). Alternatively: Butyryl-[acp] + NADP+ <=> But-2-enoyl-[acyl-carrier protein] + NADPH + H+ (R04430, EC 1.3.1.10). Catalysed by enoyl-[acyl-carrier protein] reductase I: PADL01_0613400.
5. Butyryl-[acp] + Malonyl-[acyl-carrier protein] <=> 3-Oxohexanoyl-[acp]. Butyryl-[acp] + Malonyl-[acyl-carrier protein] <=> 3-Oxohexanoyl-[acp] + CO2 + Acyl-carrier protein (R04952, EC 2.3.1.179). Catalysed by 3-oxoacyl-[acyl-carrier-protein] synthase II: PADL01_0624400.
6. 3-Oxohexanoyl-[acp] <=> (3R)-3-Hydroxyhexanoyl-[acyl-carrier protein]. (3R)-3-Hydroxyhexanoyl-[acyl-carrier protein] + NADP+ <=> 3-Oxohexanoyl-[acp] + NADPH + H+ (R04953, EC 1.1.1.100). Catalysed by 3-oxoacyl-[acyl-carrier protein] reductase: PADL01_0921900.
7. (3R)-3-Hydroxyhexanoyl-[acyl-carrier protein] <=> trans-Hex-2-enoyl-[acp]. (3R)-3-Hydroxyhexanoyl-[acyl-carrier protein] <=> trans-Hex-2-enoyl-[acp] + H2O (R04954, EC 4.2.1.59). Catalysed by 3-hydroxyacyl-[acyl-carrier-protein] dehydratase: PADL01_1321900.
8. trans-Hex-2-enoyl-[acp] <=> Hexanoyl-[acp]. Hexanoyl-[acp] + NAD+ <=> trans-Hex-2-enoyl-[acp] + NADH + H+ (R04955, EC 1.3.1.9). Catalysed by enoyl-[acyl-carrier protein] reductase I: PADL01_0613400. Alternatively: Hexanoyl-[acp] + NADP+ <=> trans-Hex-2-enoyl-[acp] + NADPH + H+ (R04956, EC 1.3.1.10). Catalysed by enoyl-[acyl-carrier protein] reductase I: PADL01_0613400.
9. Hexanoyl-[acp] + Malonyl-[acyl-carrier protein] <=> 3-Oxooctanoyl-[acp]. Hexanoyl-[acp] + Malonyl-[acyl-carrier protein] <=> 3-Oxooctanoyl-[acp] + CO2 + Acyl-carrier protein (R04957, EC 2.3.1.179). Catalysed by 3-oxoacyl-[acyl-carrier-protein] synthase II: PADL01_0624400.
10. 3-Oxooctanoyl-[acp] <=> (3R)-3-Hydroxyoctanoyl-[acyl-carrier protein]. (3R)-3-Hydroxyoctanoyl-[acyl-carrier protein] + NADP+ <=> 3-Oxooctanoyl-[acp] + NADPH + H+ (R04536, EC 1.1.1.100). Catalysed by 3-oxoacyl-[acyl-carrier protein] reductase: PADL01_0921900.
11. (3R)-3-Hydroxyoctanoyl-[acyl-carrier protein] <=> trans-Oct-2-enoyl-[acp]. (3R)-3-Hydroxyoctanoyl-[acyl-carrier protein] <=> trans-Oct-2-enoyl-[acp] + H2O (R04537, EC 4.2.1.59). Catalysed by 3-hydroxyacyl-[acyl-carrier-protein] dehydratase: PADL01_1321900.
12. trans-Oct-2-enoyl-[acp] <=> Octanoyl-[acp]. Octanoyl-[acp] + NAD+ <=> trans-Oct-2-enoyl-[acp] + NADH + H+ (R04958, EC 1.3.1.9). Catalysed by enoyl-[acyl-carrier protein] reductase I: PADL01_0613400. Alternatively: Octanoyl-[acp] + NADP+ <=> trans-Oct-2-enoyl-[acp] + NADPH + H+ (R04959, EC 1.3.1.10). Catalysed by enoyl-[acyl-carrier protein] reductase I: PADL01_0613400.
13. Octanoyl-[acp] + Malonyl-[acyl-carrier protein] <=> 3-Oxodecanoyl-[acp]. Octanoyl-[acp] + Malonyl-[acyl-carrier protein] <=> 3-Oxodecanoyl-[acp] + CO2 + Acyl-carrier protein (R04960, EC 2.3.1.179). Catalysed by 3-oxoacyl-[acyl-carrier-protein] synthase II: PADL01_0624400.
14. 3-Oxodecanoyl-[acp] <=> (3R)-3-Hydroxydecanoyl-[acyl-carrier protein]. (3R)-3-Hydroxydecanoyl-[acyl-carrier protein] + NADP+ <=> 3-Oxodecanoyl-[acp] + NADPH (R04534, EC 1.1.1.100). Catalysed by 3-oxoacyl-[acyl-carrier protein] reductase: PADL01_0921900.
15. (3R)-3-Hydroxydecanoyl-[acyl-carrier protein] <=> trans-Dec-2-enoyl-[acp]. (3R)-3-Hydroxydecanoyl-[acyl-carrier protein] <=> trans-Dec-2-enoyl-[acp] + H2O (R04535, EC 4.2.1.59). Catalysed by 3-hydroxyacyl-[acyl-carrier-protein] dehydratase: PADL01_1321900.
16. trans-Dec-2-enoyl-[acp] <=> Decanoyl-[acp]. Decanoyl-[acp] + NAD+ <=> trans-Dec-2-enoyl-[acp] + NADH + H+ (R04961, EC 1.3.1.9). Catalysed by enoyl-[acyl-carrier protein] reductase I: PADL01_0613400. Alternatively: Decanoyl-[acp] + NADP+ <=> trans-Dec-2-enoyl-[acp] + NADPH + H+ (R04962, EC 1.3.1.10). Catalysed by enoyl-[acyl-carrier protein] reductase I: PADL01_0613400.
17. Decanoyl-[acp] + Malonyl-[acyl-carrier protein] <=> 3-Oxododecanoyl-[acp]. Decanoyl-[acp] + Malonyl-[acyl-carrier protein] <=> 3-Oxododecanoyl-[acp] + CO2 + Acyl-carrier protein (R04963, EC 2.3.1.179). Catalysed by 3-oxoacyl-[acyl-carrier-protein] synthase II: PADL01_0624400.
18. 3-Oxododecanoyl-[acp] <=> (3R)-3-Hydroxydodecanoyl-[acyl-carrier protein]. (3R)-3-Hydroxydodecanoyl-[acyl-carrier protein] + NADP+ <=> 3-Oxododecanoyl-[acp] + NADPH + H+ (R04964, EC 1.1.1.100). Catalysed by 3-oxoacyl-[acyl-carrier protein] reductase: PADL01_0921900.
19. (3R)-3-Hydroxydodecanoyl-[acyl-carrier protein] <=> trans-Dodec-2-enoyl-[acp]. (3R)-3-Hydroxydodecanoyl-[acyl-carrier protein] <=> trans-Dodec-2-enoyl-[acp] + H2O (R04965, EC 4.2.1.59). Catalysed by 3-hydroxyacyl-[acyl-carrier-protein] dehydratase: PADL01_1321900.
20. trans-Dodec-2-enoyl-[acp] <=> Dodecanoyl-[acyl-carrier protein]. Dodecanoyl-[acyl-carrier protein] + NAD+ <=> trans-Dodec-2-enoyl-[acp] + NADH + H+ (R04724, EC 1.3.1.9). Catalysed by enoyl-[acyl-carrier protein] reductase I: PADL01_0613400. Alternatively: Dodecanoyl-[acyl-carrier protein] + NADP+ <=> trans-Dodec-2-enoyl-[acp] + NADPH + H+ (R04725, EC 1.3.1.10). Catalysed by enoyl-[acyl-carrier protein] reductase I: PADL01_0613400.
21. Dodecanoyl-[acyl-carrier protein] + Malonyl-[acyl-carrier protein] <=> 3-Oxotetradecanoyl-[acp]. Dodecanoyl-[acyl-carrier protein] + Malonyl-[acyl-carrier protein] <=> 3-Oxotetradecanoyl-[acp] + CO2 + Acyl-carrier protein (R04726, EC 2.3.1.179). Catalysed by 3-oxoacyl-[acyl-carrier-protein] synthase II: PADL01_0624400.
22. 3-Oxotetradecanoyl-[acp] <=> (3R)-3-Hydroxytetradecanoyl-[acyl-carrier protein]. (3R)-3-Hydroxytetradecanoyl-[acyl-carrier protein] + NADP+ <=> 3-Oxotetradecanoyl-[acp] + NADPH + H+ (R04566, EC 1.1.1.100). Catalysed by 3-oxoacyl-[acyl-carrier protein] reductase: PADL01_0921900.
23. (3R)-3-Hydroxytetradecanoyl-[acyl-carrier protein] <=> trans-Tetradec-2-enoyl-[acp]. (3R)-3-Hydroxytetradecanoyl-[acyl-carrier protein] <=> trans-Tetradec-2-enoyl-[acp] + H2O (R04568, EC 4.2.1.59). Catalysed by 3-hydroxyacyl-[acyl-carrier-protein] dehydratase: PADL01_1321900.
24. trans-Tetradec-2-enoyl-[acp] <=> Tetradecanoyl-[acp]. Tetradecanoyl-[acp] + NAD+ <=> trans-Tetradec-2-enoyl-[acp] + NADH + H+ (R04966, EC 1.3.1.9). Catalysed by enoyl-[acyl-carrier protein] reductase I: PADL01_0613400. Alternatively: Tetradecanoyl-[acp] + NADP+ <=> trans-Tetradec-2-enoyl-[acp] + NADPH + H+ (R04967, EC 1.3.1.10). Catalysed by enoyl-[acyl-carrier protein] reductase I: PADL01_0613400.
25. Tetradecanoyl-[acp] + Malonyl-[acyl-carrier protein] <=> 3-Oxohexadecanoyl-[acp]. Tetradecanoyl-[acp] + Malonyl-[acyl-carrier protein] <=> 3-Oxohexadecanoyl-[acp] + CO2 + Acyl-carrier protein (R04968, EC 2.3.1.179). Catalysed by 3-oxoacyl-[acyl-carrier-protein] synthase II: PADL01_0624400.
26. 3-Oxohexadecanoyl-[acp] <=> (3R)-3-Hydroxypalmitoyl-[acyl-carrier protein]. (3R)-3-Hydroxypalmitoyl-[acyl-carrier protein] + NADP+ <=> 3-Oxohexadecanoyl-[acp] + NADPH + H+ (R04543, EC 1.1.1.100). Catalysed by 3-oxoacyl-[acyl-carrier protein] reductase: PADL01_0921900.
27. (3R)-3-Hydroxypalmitoyl-[acyl-carrier protein] <=> trans-Hexadec-2-enoyl-[acp]. (3R)-3-Hydroxypalmitoyl-[acyl-carrier protein] <=> trans-Hexadec-2-enoyl-[acp] + H2O (R04544, EC 4.2.1.59). Catalysed by 3-hydroxyacyl-[acyl-carrier-protein] dehydratase: PADL01_1321900.
28. trans-Hexadec-2-enoyl-[acp] <=> Hexadecanoyl-[acp]. Hexadecanoyl-[acp] + NAD+ <=> trans-Hexadec-2-enoyl-[acp] + NADH + H+ (R04969, EC 1.3.1.9). Catalysed by enoyl-[acyl-carrier protein] reductase I: PADL01_0613400. Alternatively: Hexadecanoyl-[acp] + NADP+ <=> trans-Hexadec-2-enoyl-[acp] + NADPH + H+ (R04970, EC 1.3.1.10). Catalysed by enoyl-[acyl-carrier protein] reductase I: PADL01_0613400.

[Reaction sequence 2]
1. GTP <=> Formamidopyrimidine nucleoside triphosphate. GTP + H2O <=> Formamidopyrimidine nucleoside triphosphate (R00428, EC 3.5.4.16). Catalysed by GTP cyclohydrolase IA: PADL01_1224600 (39742955).
2. Formamidopyrimidine nucleoside triphosphate <=> 2,5-Diaminopyrimidine nucleoside triphosphate. Formamidopyrimidine nucleoside triphosphate + H2O <=> 2,5-Diaminopyrimidine nucleoside triphosphate + Formate (R05046, EC 3.5.4.16). Catalysed by GTP cyclohydrolase IA: PADL01_1224600.
3. 2,5-Diaminopyrimidine nucleoside triphosphate <=> 2,5-Diamino-6-(5'-triphosphoryl-3',4'-trihydroxy-2'-oxopentyl)-amino-4-oxopyrimidine (R05048, EC 3.5.4.16). Catalysed by GTP cyclohydrolase IA: PADL01_1224600.
4. 2,5-Diamino-6-(5'-triphosphoryl-3',4'-trihydroxy-2'-oxopentyl)-amino-4-oxopyrimidine <=> 7,8-Dihydroneopterin 3'-triphosphate. 7,8-Dihydroneopterin 3'-triphosphate + H2O <=> 2,5-Diamino-6-(5'-triphosphoryl-3',4'-trihydroxy-2'-oxopentyl)-amino-4-oxopyrimidine (R04639, EC 3.5.4.16). Catalysed by GTP cyclohydrolase IA: PADL01_1224600.
5. 7,8-Dihydroneopterin 3'-triphosphate <=> 6-(Hydroxymethyl)-7,8-dihydropterin. 7,8-Dihydroneopterin 3'-triphosphate <=> 6-(Hydroxymethyl)-7,8-dihydropterin + Glycolaldehyde triphosphate (R11719, EC 4.1.2.60). Catalysed by dihydroneopterin triphosphate aldolase (PTPS-III) / 6-pyruvoyltetrahydropterin synthase: PADL01_0626200 (39740896).
6. 6-(Hydroxymethyl)-7,8-dihydropterin <=> 6-Hydroxymethyl-7,8-dihydropterin diphosphate. ATP + 6-(Hydroxymethyl)-7,8-dihydropterin <=> AMP + 6-Hydroxymethyl-7,8-dihydropterin diphosphate (R03503, EC 2.7.6.3). Catalysed by 2-amino-4-hydroxy-6-hydroxymethyldihydropteridine diphosphokinase / dihydropteroate synthase: PADL01_0809900 (39741321).
7. 6-Hydroxymethyl-7,8-dihydropterin diphosphate <=> Dihydropteroate. 6-Hydroxymethyl-7,8-dihydropterin diphosphate + 4-Aminobenzoate <=> Diphosphate + Dihydropteroate (R03067, EC 2.5.1.15). Catalysed by 2-amino-4-hydroxy-6-hydroxymethyldihydropteridine diphosphokinase / dihydropteroate synthase: PADL01_0809900.
* Alternative to steps 6-7: 6-(Hydroxymethyl)-7,8-dihydropterin <=> Dihydropteroate. 6-(Hydroxymethyl)-7,8-dihydropterin + 4-Aminobenzoate <=> Dihydropteroate + H2O (R03066, EC 2.5.1.15). Catalysed by 2-amino-4-hydroxy-6-hydroxymethyldihydropteridine diphosphokinase / dihydropteroate synthase: PADL01_0809900.
8. Dihydropteroate <=> Dihydrofolate. ATP + Dihydropteroate + L-Glutamate <=> ADP + Orthophosphate + Dihydrofolate (R02237, EC 6.3.2.12, 6.3.2.17). Catalysed by dihydrofolate synthase / folylpolyglutamate synthase: PADL01_1323700 (39743484).
9. Dihydrofolate <=> Tetrahydrofolate. Tetrahydrofolate + NAD+ <=> Dihydrofolate + NADH + H+ (R00936, EC 1.5.1.3). Catalysed by dihydrofolate reductase / thymidylate synthase: PADL01_0416400 (39740250). Alternatively: Tetrahydrofolate + NADP+ <=> Dihydrofolate + NADPH + H+ (R00939, EC 1.5.1.3). Catalysed by dihydrofolate reductase / thymidylate synthase: PADL01_0416400.

[Reaction sequence 3]
1. alpha-D-Glucose <=> alpha-D-Glucose 6-phosphate. ATP + alpha-D-Glucose <=> ADP + alpha-D-Glucose 6-phosphate (R01786, EC 2.7.1.1). Catalysed by hexokinase: PADL01_0622100 (39740855).
2. alpha-D-Glucose 6-phosphate <=> D-Fructose 6-phosphate (R13199, EC 5.3.1.9). Catalysed by glucose-6-phosphate isomerase: PADL01_1436000 (39744298).
3. D-Fructose 6-phosphate <=> D-Fructose 1,6-bisphosphate. ATP + D-Fructose 6-phosphate <=> ADP + D-Fructose 1,6-bisphosphate (R00756, EC 2.7.1.11). Catalysed by 6-phosphofructokinase: PADL01_0914500 (39741675).
4. D-Fructose 1,6-bisphosphate <=> Glycerone phosphate + D-Glyceraldehyde 3-phosphate (R01068, EC 4.1.2.13). Catalysed by fructose-bisphosphate aldolase, class I: PADL01_1444800 (39744385).
5. Glycerone phosphate <=> D-Glyceraldehyde 3-phosphate. D-Glyceraldehyde 3-phosphate <=> Glycerone phosphate (R01015, EC 5.3.1.1). Catalysed by triosephosphate isomerase (TIM): PADL01_0317700 (39740035), PADL01_1439900 (39744337).
6. D-Glyceraldehyde 3-phosphate <=> 3-Phospho-D-glyceroyl phosphate. D-Glyceraldehyde 3-phosphate + Orthophosphate + NAD+ <=> 3-Phospho-D-glyceroyl phosphate + NADH + H+ (R01061, EC 1.2.1.12). Catalysed by glyceraldehyde 3-phosphate dehydrogenase (phosphorylating): PADL01_1462800 (39744565).
7. 3-Phospho-D-glyceroyl phosphate <=> 3-Phospho-D-glycerate. ATP + 3-Phospho-D-glycerate <=> ADP + 3-Phospho-D-glyceroyl phosphate (R01512, EC 2.7.2.3). Catalysed by phosphoglycerate kinase: PADL01_0921500 (39741745).
8. 3-Phospho-D-glycerate <=> 2-Phospho-D-glycerate. 2-Phospho-D-glycerate <=> 3-Phospho-D-glycerate (R01518, EC 5.4.2.11). Catalysed by 2,3-bisphosphoglycerate-dependent phosphoglycerate mutase: PADL01_1118200 (39742428).
9. 2-Phospho-D-glycerate <=> Phosphoenolpyruvate. 2-Phospho-D-glycerate <=> Phosphoenolpyruvate + H2O (R00658, EC 4.2.1.11). Catalysed by enolase 1/2/3: PADL01_1014300 (39742022).
10. Phosphoenolpyruvate <=> Pyruvate. ATP + Pyruvate <=> ADP + Phosphoenolpyruvate (R00200, EC 2.7.1.40). Catalysed by pyruvate kinase: PADL01_0625000 (39740884), PADL01_1035700 (39742235).

[Reaction sequence 4]
1. ADP <=> dADP. dADP + Thioredoxin disulfide + H2O <=> Thioredoxin + ADP (R02017, EC 1.17.4.1). Catalysed by ribonucleoside-diphosphate reductase subunit M1: PADL01_1437200 (39744310); ribonucleoside-diphosphate reductase subunit M2: PADL01_1014200 (39742021), PADL01_1405200 (39743993).
2. dADP <=> dATP. ATP + dADP <=> ADP + dATP (R01137, EC 2.7.4.6). Catalysed by nucleoside-diphosphate kinase: PADL01_0603700 (39740672), PADL01_1365400 (39743901).
3. New starting compound: GDP <=> dGDP. dGDP + Thioredoxin disulfide + H2O <=> GDP + Thioredoxin (R02019, EC 1.17.4.1). Catalysed by ribonucleoside-diphosphate reductase subunit M1: PADL01_1437200; ribonucleoside-diphosphate reductase subunit M2: PADL01_1014200, PADL01_1405200.
4. dGDP <=> dGTP. ATP + dGDP <=> ADP + dGTP (R01857, EC 2.7.4.6). Catalysed by nucleoside-diphosphate kinase: PADL01_0603700, PADL01_1365400.
5. New starting compound: CDP <=> dCDP. dCDP + Thioredoxin disulfide + H2O <=> Thioredoxin + CDP (R02024, EC 1.17.4.1). Catalysed by ribonucleoside-diphosphate reductase subunit M1: PADL01_1437200; ribonucleoside-diphosphate reductase subunit M2: PADL01_1014200, PADL01_1405200.
6. dCDP <=> dCTP. ATP + dCDP <=> ADP + dCTP (R02326, EC 2.7.4.6). Catalysed by nucleoside-diphosphate kinase: PADL01_0603700, PADL01_1365400.
7. New starting compound: UDP <=> dUDP. dUDP + Thioredoxin disulfide + H2O <=> Thioredoxin + UDP (R02018, EC 1.17.4.1). Catalysed by ribonucleoside-diphosphate reductase subunit M1: PADL01_1437200; ribonucleoside-diphosphate reductase subunit M2: PADL01_1014200, PADL01_1405200.
8. dUDP <=> dUTP. ATP + dUDP <=> ADP + dUTP (R02331, EC 2.7.4.6). Catalysed by nucleoside-diphosphate kinase: PADL01_0603700, PADL01_1365400.

[Reaction sequence 5]
1. Oxaloacetate + Acetyl-CoA <=> Citrate. Citrate + CoA <=> Acetyl-CoA + H2O + Oxaloacetate (R00351, EC 2.3.3.1). Catalysed by citrate synthase: PADL01_1021000 (39742088).
2. Citrate <=> Isocitrate. Citrate <=> cis-Aconitate + H2O (R01325, EC 4.2.1.3). Catalysed by aconitate hydratase: PADL01_1341200 (39743658). Then: Isocitrate <=> cis-Aconitate + H2O (R01900, EC 4.2.1.3). Catalysed by aconitate hydratase: PADL01_1341200. Alternatively: Citrate <=> Isocitrate (R01324, EC 4.2.1.3). Catalysed by aconitate hydratase: PADL01_1341200.
3. Isocitrate <=> 2-Oxoglutarate. Isocitrate + NADP+ <=> Oxalosuccinate + NADPH + H+ (R01899, EC 1.1.1.42). Catalysed by isocitrate dehydrogenase: PADL01_1344800 (39743694). Then: Oxalosuccinate <=> 2-Oxoglutarate + CO2 (R00268, EC 1.1.1.42). Catalysed by isocitrate dehydrogenase: PADL01_1344800. Alternatively: Isocitrate + NADP+ <=> 2-Oxoglutarate + CO2 + NADPH + H+ (R00267, EC 1.1.1.42). Catalysed by isocitrate dehydrogenase: PADL01_1344800.

[Reaction sequence 6]
1. UDP <=> dUDP. Reaction R02018 (PADL01_1437200, PADL01_1014200, PADL01_1405200), as in step 7 of reaction sequence 4.
2. dUDP <=> dUTP. Reaction R02331 (PADL01_0603700, PADL01_1365400), as in step 8 of reaction sequence 4.
3. dUTP <=> dUMP. dUTP + H2O <=> dUMP + Diphosphate (R02100, EC 3.6.1.23). Catalysed by dUTP diphosphatase: PADL01_1125400 (39742499).
4. dUMP <=> dTMP. dUMP + 5,10-Methylenetetrahydrofolate <=> Dihydrofolate + dTMP (R02101, EC 2.1.1.45). Catalysed by dihydrofolate reductase / thymidylate synthase: PADL01_0416400.
5. dTMP <=> dTDP. ATP + dTMP <=> ADP + dTDP (R02094, EC 2.7.4.9). Catalysed by dTMP kinase: PADL01_1251500 (39743224).
6. dTDP <=> dTTP. ATP + dTDP <=> ADP + dTTP (R02093, EC 2.7.4.6). Catalysed by nucleoside-diphosphate kinase: PADL01_0603700, PADL01_1365400.

[Reaction sequence 7]
1. IMP <=> Xanthosine 5'-phosphate. IMP + NAD+ + H2O <=> Xanthosine 5'-phosphate + NADH + H+ (R01130, EC 1.1.1.205). Catalysed by IMP dehydrogenase: PADL01_0919800 (39741728).
2. Xanthosine 5'-phosphate <=> GMP. ATP + Xanthosine 5'-phosphate + Ammonia <=> AMP + Diphosphate + GMP (R01230, EC 6.3.5.2). Catalysed by GMP synthase (glutamine-hydrolysing): PADL01_1011000 (39741989). Alternatively: ATP + Xanthosine 5'-phosphate + L-Glutamine + H2O <=> AMP + Diphosphate + GMP + L-Glutamate (R01231, EC 6.3.5.2). Catalysed by GMP synthase (glutamine-hydrolysing): PADL01_1011000.
3. GMP <=> GDP. ATP + GMP <=> ADP + GDP (R00332, EC 2.7.4.8). Catalysed by guanylate kinase: PADL01_0927900 (39741809).
4. GDP <=> GTP. ATP + GDP <=> ADP + GTP (R00330, EC 2.7.4.6). Catalysed by nucleoside-diphosphate kinase: PADL01_0603700, PADL01_1365400.

[Reaction sequence 8]
1. UMP <=> UDP. ATP + UMP <=> ADP + UDP (R00158, EC 2.7.4.14). Catalysed by UMP-CMP kinase: PADL01_0109000 (39739636).
2. UDP <=> UTP. ATP + UDP <=> ADP + UTP (R00156, EC 2.7.4.6). Catalysed by nucleoside-diphosphate kinase: PADL01_0603700, PADL01_1365400.
3. UTP <=> CTP. ATP + UTP + Ammonia <=> ADP + Orthophosphate + CTP (R00571, EC 6.3.4.2). Catalysed by CTP synthase: PADL01_1409800 (39744039). Alternatively: ATP + UTP + L-Glutamine + H2O <=> ADP + Orthophosphate + CTP + L-Glutamate (R00573, EC 6.3.4.2). Catalysed by CTP synthase: PADL01_1409800.
4. CTP <=> CDP. ATP + CDP <=> ADP + CTP (R00570, EC 2.7.4.6). Catalysed by nucleoside-diphosphate kinase: PADL01_0603700, PADL01_1365400.

[Reaction sequence 9]
1. beta-D-Glucose 6-phosphate <=> D-Glucono-1,5-lactone 6-phosphate. beta-D-Glucose 6-phosphate + NADP+ <=> D-Glucono-1,5-lactone 6-phosphate + NADPH + H+ (R02736, EC 1.1.1.363, 1.1.1.49). Catalysed by glucose-6-phosphate 1-dehydrogenase: PADL01_1453800 (39744475). Alternatively: beta-D-Glucose 6-phosphate + NAD+ <=> D-Glucono-1,5-lactone 6-phosphate + NADH + H+ (R10907, EC 1.1.1.363). Catalysed by glucose-6-phosphate 1-dehydrogenase: PADL01_1453800.
2. D-Glucono-1,5-lactone 6-phosphate <=> 6-Phospho-D-gluconate. D-Glucono-1,5-lactone 6-phosphate + H2O <=> 6-Phospho-D-gluconate (R02035, EC 3.1.1.31). Catalysed by 6-phosphogluconolactonase: PADL01_1453800.
3. 6-Phospho-D-gluconate <=> D-Ribulose 5-phosphate. 6-Phospho-D-gluconate + NADP+ <=> D-Ribulose 5-phosphate + CO2 + NADPH + H+ (R01528, EC 1.1.1.44). Catalysed by 6-phosphogluconate dehydrogenase: PADL01_1454700 (39744484). Alternatively: 6-Phospho-D-gluconate + NAD+ <=> D-Ribulose 5-phosphate + CO2 + NADH + H+ (R10221, EC 1.1.1.343). Catalysed by 6-phosphogluconate dehydrogenase: PADL01_1454700.

[Reaction sequence 10]
1. IMP <=> N6-(1,2-Dicarboxyethyl)-AMP. GTP + IMP + L-Aspartate <=> GDP + Orthophosphate + N6-(1,2-Dicarboxyethyl)-AMP (R01135, EC 6.3.4.4). Catalysed by adenylosuccinate synthase: PADL01_1353600 (39743782).
2. N6-(1,2-Dicarboxyethyl)-AMP <=> AMP. N6-(1,2-Dicarboxyethyl)-AMP <=> Fumarate + AMP (R01083, EC 4.3.2.2). Catalysed by adenylosuccinate lyase: PADL01_0205400 (39739730).
3. AMP <=> ADP. ATP + AMP <=> 2 ADP (R00127, EC 2.7.4.3). Catalysed by adenylate kinase: PADL01_0414800 (39740234), PADL01_0816100 (39741382), PADL01_1007300 (39741952); adenylate kinase: PADL01_0108500 (39739631).
4. ADP <=> ATP. ATP + NDP <=> ADP + Nucleoside triphosphate (R00331, EC 2.7.4.6). Catalysed by nucleoside-diphosphate kinase: PADL01_0603700, PADL01_1365400.

[Reaction sequence 11 (genes listed for only part of it)]
1. Acetyl-CoA <=> Malonyl-CoA. ATP + Acetyl-CoA + HCO3- <=> ADP + Orthophosphate + Malonyl-CoA (R00742, EC 6.4.1.2). Catalysed by acetyl-CoA carboxylase / biotin carboxylase 1: PADL01_1469500 (39744631).
2. Malonyl-CoA <=> Malonyl-[acyl-carrier protein]. Malonyl-CoA + Acyl-carrier protein <=> CoA + Malonyl-[acyl-carrier protein] (R01626, EC 2.3.1.39). Catalysed by [acyl-carrier-protein] S-malonyltransferase: PADL01_1310900 (39743355).
3. From the substrate of step 1: Acetyl-CoA <=> Acetyl-[acyl-carrier protein]. Reaction R01624. No gene is listed for this step.
4. Acetyl-[acyl-carrier protein] + Malonyl-[acyl-carrier protein] <=> Acetoacetyl-[acp]. Reaction R04355 (PADL01_0624400), as in step 1 of reaction sequence 1.
* Alternative to steps 3-4: Acetyl-CoA + Malonyl-[acyl-carrier protein] <=> Acetoacetyl-[acp]. Acetyl-CoA + Malonyl-[acyl-carrier protein] <=> Acetoacetyl-[acp] + CoA + CO2 (R10707, EC 2.3.1.180). Catalysed by 3-oxoacyl-[acyl-carrier-protein] synthase III: PADL01_0210200 (39739777).

[Reaction sequence 12]
1. alpha-D-Glucose <=> alpha-D-Glucose 6-phosphate. Reaction R01786 (PADL01_0622100), as in step 1 of reaction sequence 3.
2. alpha-D-Glucose 6-phosphate <=> D-Glucose 1-phosphate. D-Glucose 1-phosphate <=> alpha-D-Glucose 6-phosphate (R00959, EC 5.4.2.2). Catalysed by phosphoglucomutase: PADL01_1010900 (39741988).
3. D-Glucose 1-phosphate <=> UDP-glucose. UTP + D-Glucose 1-phosphate <=> Diphosphate + UDP-glucose (R00289, EC 2.7.7.64). Catalysed by UDP-sugar pyrophosphorylase: PADL01_0516500 (39740480).

[Reaction sequence 13]
1. Ethanolamine <=> Ethanolamine phosphate. ATP + Ethanolamine <=> ADP + Ethanolamine phosphate (R01468, EC 2.7.1.82). Catalysed by ethanolamine kinase: PADL01_1122800 (39742473).
2. Ethanolamine phosphate <=> CDP-ethanolamine. CTP + Ethanolamine phosphate <=> Diphosphate + CDP-ethanolamine (R02038, EC 2.7.7.14). Catalysed by ethanolamine-phosphate cytidylyltransferase: PADL01_1346800 (39743714).
3. CDP-ethanolamine <=> Phosphatidylethanolamine. CDP-ethanolamine + 1,2-Diacyl-sn-glycerol <=> CMP + Phosphatidylethanolamine (R02057, EC 2.7.8.1). Catalysed by ethanolaminephosphotransferase: PADL01_0626500 (39740899).

[Reaction sequence 14]
1. D-Mannose <=> D-Mannose 6-phosphate. ATP + D-Mannose <=> ADP + D-Mannose 6-phosphate (R01326, EC 2.7.1.1). Catalysed by hexokinase: PADL01_0622100.
2. D-Mannose 6-phosphate <=> D-Mannose 1-phosphate (R01818, EC 5.4.2.8). Catalysed by phosphomannomutase: PADL01_1015800 (39742037).
3. D-Mannose 1-phosphate <=> GDP-mannose. GTP + D-Mannose 1-phosphate <=> Diphosphate + GDP-mannose (R00885, EC 2.7.7.13). Catalysed by mannose-1-phosphate guanylyltransferase: PADL01_1420600 (39744147).

[Reaction sequence 15]
1. GDP-mannose <=> GDP-4-dehydro-6-deoxy-D-mannose. GDP-mannose <=> GDP-4-dehydro-6-deoxy-D-mannose + H2O (R00888, EC 4.2.1.47). Catalysed by GDPmannose 4,6-dehydratase: PADL01_0813000 (39741352).
2. GDP-4-dehydro-6-deoxy-D-mannose <=> GDP-L-fucose. GDP-L-fucose + NADP+ <=> GDP-4-dehydro-6-deoxy-D-mannose + NADPH + H+ (R05692, EC 1.1.1.271). Catalysed by GDP-L-fucose synthase: PADL01_1012400 (39742003).

[Reaction sequence 16]
1. Acetyl-CoA + Oxaloacetate <=> Citrate. Reaction R00351 (PADL01_1021000), as in step 1 of reaction sequence 5.
2. Citrate <=> Isocitrate. Reaction R01325 (PADL01_1341200), as in step 2 of reaction sequence 5. Then: Reaction R01900 (PADL01_1341200), as in step 2 of reaction sequence 5. Alternatively: Reaction R01324 (PADL01_1341200), as in step 2 of reaction sequence 5.
3. Isocitrate <=> 2-Oxoglutarate. Reaction R01899 (PADL01_1344800), as in step 3 of reaction sequence 5. Then: Reaction R00268 (PADL01_1344800), as in step 3 of reaction sequence 5. Alternatively: Reaction R00267 (PADL01_1344800), as in step 3 of reaction sequence 5.
4. 2-Oxoglutarate + Enzyme N6-(lipoyl)lysine => [Dihydrolipoyllysine-residue succinyltransferase] S-succinyldihydrolipoyllysine. 2-Oxoglutarate + Thiamin diphosphate <=> 3-Carboxy-1-hydroxypropyl-ThPP + CO2 (R00621, EC 1.2.4.2). Catalysed by 2-oxoglutarate dehydrogenase E1 component: PADL01_0819900 (39741420). Then: 3-Carboxy-1-hydroxypropyl-ThPP + Enzyme N6-(lipoyl)lysine <=> [Dihydrolipoyllysine-residue succinyltransferase] S-succinyldihydrolipoyllysine + Thiamin diphosphate (R03316, EC 1.2.4.2). Catalysed by 2-oxoglutarate dehydrogenase E1 component: PADL01_0819900. Alternatively: 2-Oxoglutarate + Enzyme N6-(lipoyl)lysine <=> [Dihydrolipoyllysine-residue succinyltransferase] S-succinyldihydrolipoyllysine + CO2 (R01700, EC 1.2.4.2). Catalysed by 2-oxoglutarate dehydrogenase E1 component: PADL01_0819900.
5. [Dihydrolipoyllysine-residue succinyltransferase] S-succinyldihydrolipoyllysine => Succinyl-CoA + Enzyme N6-(dihydrolipoyl)lysine. Succinyl-CoA + Enzyme N6-(dihydrolipoyl)lysine <=> CoA + [Dihydrolipoyllysine-residue succinyltransferase] S-succinyldihydrolipoyllysine (R02570, EC 2.3.1.61). Catalysed by 2-oxoglutarate dehydrogenase E2 component (dihydrolipoamide succinyltransferase): PADL01_1319700 (39743444).
6. Enzyme N6-(dihydrolipoyl)lysine <=> Enzyme N6-(lipoyl)lysine. Enzyme N6-(dihydrolipoyl)lysine + NAD+ <=> Enzyme N6-(lipoyl)lysine + NADH + H+ (R07618, EC 1.8.1.4). Catalysed by dihydrolipoyl dehydrogenase: PADL01_0815100 (39741372), PADL01_1232900 (39743037).
7. Succinyl-CoA <=> Succinate. GTP + Succinate + CoA <=> GDP + Orthophosphate + Succinyl-CoA (R00432, EC 6.2.1.4). Catalysed by succinyl-CoA synthetase alpha subunit: PADL01_1106700 (39742313); succinyl-CoA synthetase beta subunit: PADL01_1431600 (39744254). Alternatively: ITP + Succinate + CoA <=> IDP + Orthophosphate + Succinyl-CoA (R00727, EC 6.2.1.4). Catalysed by succinyl-CoA synthetase alpha subunit: PADL01_1106700; succinyl-CoA synthetase beta subunit: PADL01_1431600.
8. Succinate <=> Fumarate. Quinone + Succinate <=> Hydroquinone + Fumarate (R02164, EC 1.3.5.1). Catalysed by succinate dehydrogenase (ubiquinone) flavoprotein subunit: PADL01_1032800 (39742206); succinate dehydrogenase (ubiquinone) iron-sulfur subunit: PADL01_1213300 (39742841).
9. Fumarate <=> (S)-Malate. (S)-Malate <=> Fumarate + H2O (R01082, EC 4.2.1.2). Catalysed by fumarate hydratase, class I: PADL01_0926300 (39741793).
10. (S)-Malate <=> Oxaloacetate. (S)-Malate + Quinone <=> Oxaloacetate + Hydroquinone (R00361, EC 1.1.5.4). Catalysed by malate dehydrogenase (quinone): PADL01_0615100 (39740785).

[Reaction sequence 17 (genes listed for only part of it)]
1. beta-D-Glucose 6-phosphate <=> D-Glucono-1,5-lactone 6-phosphate. Reaction R02736 (PADL01_1453800), as in step 1 of reaction sequence 9. Alternatively: Reaction R10907 (PADL01_1453800), as in step 1 of reaction sequence 9.
2. D-Glucono-1,5-lactone 6-phosphate <=> 6-Phospho-D-gluconate. Reaction R02035 (PADL01_1453800), as in step 2 of reaction sequence 9.
3. 6-Phospho-D-gluconate <=> D-Ribulose 5-phosphate. Reaction R01528 (PADL01_1454700), as in step 3 of reaction sequence 9. Alternatively: Reaction R10221 (PADL01_1454700), as in step 3 of reaction sequence 9.
4. D-Ribulose 5-phosphate <=> D-Xylulose 5-phosphate (R01529, EC 5.1.3.1). Catalysed by ribulose-phosphate 3-epimerase: PADL01_0008400 (39739224), PADL01_1220700 (39742915).
5. From the product of step 3: D-Ribulose 5-phosphate <=> D-Ribose 5-phosphate. D-Ribose 5-phosphate <=> D-Ribulose 5-phosphate (R01056, EC 5.3.1.6). Catalysed by ribose 5-phosphate isomerase A: PADL01_0513600 (39740451).
6. D-Ribose 5-phosphate + D-Xylulose 5-phosphate <=> Sedoheptulose 7-phosphate + D-Glyceraldehyde 3-phosphate. Sedoheptulose 7-phosphate + D-Glyceraldehyde 3-phosphate <=> D-Ribose 5-phosphate + D-Xylulose 5-phosphate (R01641, EC 2.2.1.1). Catalysed by transketolase: PADL01_0609000 (39740725).
7. Sedoheptulose 7-phosphate + D-Glyceraldehyde 3-phosphate <=> D-Erythrose 4-phosphate + D-Fructose 6-phosphate. Reaction R08575. No gene is listed for this step.
8. D-Erythrose 4-phosphate + D-Xylulose 5-phosphate <=> D-Fructose 6-phosphate + D-Glyceraldehyde 3-phosphate. D-Fructose 6-phosphate + D-Glyceraldehyde 3-phosphate <=> D-Erythrose 4-phosphate + D-Xylulose 5-phosphate (R01067, EC 2.2.1.1). Catalysed by transketolase: PADL01_0609000.
9. D-Fructose 6-phosphate <=> alpha-D-Glucose 6-phosphate. Reaction R13199 (PADL01_1436000), as in step 2 of reaction sequence 3.
10. alpha-D-Glucose 6-phosphate <=> beta-D-Glucose 6-phosphate (R02739, EC 5.3.1.9). Catalysed by glucose-6-phosphate isomerase: PADL01_1436000.

[Reaction sequence 18 (genes listed for only part of it)]
1. Malonyl-[acyl-carrier protein] <=> Malonyl-[acp] methyl ester. Reaction R09543. No gene is listed for this step.
2. Malonyl-[acp] methyl ester <=> 3-Ketoglutaryl-[acp] methyl ester. Malonyl-[acp] methyl ester + Malonyl-[acyl-carrier protein] <=> 3-Ketoglutaryl-[acp] methyl ester + CO2 + Acyl-carrier protein (R10115, EC 2.3.1.179). Catalysed by 3-oxoacyl-[acyl-carrier-protein] synthase II: PADL01_0624400.
3. 3-Ketoglutaryl-[acp] methyl ester <=> 3-Hydroxyglutaryl-[acp] methyl ester. 3-Ketoglutaryl-[acp] methyl ester + NADPH + H+ <=> 3-Hydroxyglutaryl-[acp] methyl ester + NADP+ (R10116, EC 1.1.1.100). Catalysed by 3-oxoacyl-[acyl-carrier protein] reductase: PADL01_0921900.
4. 3-Hydroxyglutaryl-[acp] methyl ester <=> Enoylglutaryl-[acp] methyl ester. 3-Hydroxyglutaryl-[acp] methyl ester <=> Enoylglutaryl-[acp] methyl ester + H2O (R10117, EC 4.2.1.59). Catalysed by 3-hydroxyacyl-[acyl-carrier-protein] dehydratase: PADL01_1321900.
5. Enoylglutaryl-[acp] methyl ester <=> Glutaryl-[acp] methyl ester. Enoylglutaryl-[acp] methyl ester + NADPH + H+ <=> Glutaryl-[acp] methyl ester + NADP+ (R10118, EC 1.3.1.10). Catalysed by enoyl-[acyl-carrier protein] reductase I: PADL01_0613400.
6. Glutaryl-[acp] methyl ester <=> 3-Ketopimeloyl-[acp] methyl ester. Glutaryl-[acp] methyl ester + Malonyl-[acyl-carrier protein] <=> 3-Ketopimeloyl-[acp] methyl ester + CO2 + Acyl-carrier protein (R10119, EC 2.3.1.179). Catalysed by 3-oxoacyl-[acyl-carrier-protein] synthase II: PADL01_0624400.
7. 3-Ketopimeloyl-[acp] methyl ester <=> 3-Hydroxypimeloyl-[acp] methyl ester. 3-Ketopimeloyl-[acp] methyl ester + NADPH + H+ <=> 3-Hydroxypimeloyl-[acp] methyl ester + NADP+ (R10120, EC 1.1.1.100). Catalysed by 3-oxoacyl-[acyl-carrier protein] reductase: PADL01_0921900.
8. 3-Hydroxypimeloyl-[acp] methyl ester <=> Enoylpimeloyl-[acp] methyl ester. 3-Hydroxypimeloyl-[acp] methyl ester <=> Enoylpimeloyl-[acp] methyl ester + H2O (R10121, EC 4.2.1.59). Catalysed by 3-hydroxyacyl-[acyl-carrier-protein] dehydratase: PADL01_1321900.
9. Enoylpimeloyl-[acp] methyl ester <=> Pimeloyl-[acyl-carrier protein] methyl ester. Enoylpimeloyl-[acp] methyl ester + NADPH + H+ <=> Pimeloyl-[acyl-carrier protein] methyl ester + NADP+ (R10122, EC 1.3.1.10). Catalysed by enoyl-[acyl-carrier protein] reductase I: PADL01_0613400.
10. Pimeloyl-[acyl-carrier protein] methyl ester <=> Pimeloyl-[acyl-carrier protein]. Reaction R09725. No gene is listed for this step.

[Reaction sequence 19 (genes listed for only part of it)]
1. D-Glyceraldehyde 3-phosphate + Pyruvate <=> 1-Deoxy-D-xylulose 5-phosphate. Pyruvate + D-Glyceraldehyde 3-phosphate <=> 1-Deoxy-D-xylulose 5-phosphate + CO2 (R05636, EC 2.2.1.7). Catalysed by 1-deoxy-D-xylulose-5-phosphate synthase: PADL01_1336300 (39743609).
2. 1-Deoxy-D-xylulose 5-phosphate <=> 2-C-Methyl-D-erythritol 4-phosphate. 2-C-Methyl-D-erythritol 4-phosphate + NADP+ <=> 1-Deoxy-D-xylulose 5-phosphate + NADPH + H+ (R05688, EC 1.1.1.267). Catalysed by 1-deoxy-D-xylulose-5-phosphate reductoisomerase: PADL01_1467200 (39744608).
3. 2-C-Methyl-D-erythritol 4-phosphate <=> 4-(Cytidine 5'-diphospho)-2-C-methyl-D-erythritol. Reaction R05633. No gene is listed for this step.
4. 4-(Cytidine 5'-diphospho)-2-C-methyl-D-erythritol <=> 2-Phospho-4-(cytidine 5'-diphospho)-2-C-methyl-D-erythritol. 4-(Cytidine 5'-diphospho)-2-C-methyl-D-erythritol + ATP <=> 2-Phospho-4-(cytidine 5'-diphospho)-2-C-methyl-D-erythritol + ADP (R05634, EC 2.7.1.148). Catalysed by 4-diphosphocytidyl-2-C-methyl-D-erythritol kinase: PADL01_0502000 (39740336).
5. 2-Phospho-4-(cytidine 5'-diphospho)-2-C-methyl-D-erythritol <=> 2-C-Methyl-D-erythritol 2,4-cyclodiphosphate. 2-Phospho-4-(cytidine 5'-diphospho)-2-C-methyl-D-erythritol <=> 2-C-Methyl-D-erythritol 2,4-cyclodiphosphate + CMP (R05637, EC 4.6.1.12). Catalysed by 2-C-methyl-D-erythritol 2,4-cyclodiphosphate synthase: PADL01_0208000 (39739756).
6. 2-C-Methyl-D-erythritol 2,4-cyclodiphosphate <=> 1-Hydroxy-2-methyl-2-butenyl 4-diphosphate. 2-C-Methyl-D-erythritol 2,4-cyclodiphosphate + 2 Reduced ferredoxin <=> 1-Hydroxy-2-methyl-2-butenyl 4-diphosphate + H2O + 2 Oxidized ferredoxin (R08689, EC 1.17.7.1). Catalysed by (E)-4-hydroxy-3-methylbut-2-enyl-diphosphate synthase: PADL01_1021300 (39742091). Alternatively: 1-Hydroxy-2-methyl-2-butenyl 4-diphosphate + H2O + Oxidized flavodoxin <=> 2-C-Methyl-D-erythritol 2,4-cyclodiphosphate + Reduced flavodoxin (R10859, EC 1.17.7.3). Catalysed by (E)-4-hydroxy-3-methylbut-2-enyl-diphosphate synthase: PADL01_1021300.

The pathway described above: Metabolic pathways - Plasmodium adleri
KEGG pathway plag01100
Class: Pathway map
